One subsystem of AGORA2 Escherichia coli DEC15D, a genome-scale metabolic model of Escherichia coli DEC15D, version 2.01: 4 reactions and 9 genes.

1. Diphosphomevalonate Decarboxylase, Cytosol
   (R)-5-Diphosphomevalonate + ATP => ADP + CO2 + Isopentenyl diphosphate + phosphate  (cytosol)
   Genes: WP_000137662.1

2. Isopentenyl-Diphosphate D-Isomerase, EC 5.3.3.2
   Isopentenyl diphosphate <=> Dimethylallyl diphosphate  (cytosol)
   Genes: BE35_RS26655 or BE35_RS09085 or WP_001192814.1 or WP_001387337.1

3. (2E,6E)-farnesyl-diphosphate diphosphate-lyase(alpha-farnesene-forming)
   Farnesyl diphosphate <=> alpha-Farnesene + Diphosphate  (cytosol)
   Genes: BE35_RS11920 or WP_000918470.1

4. Mevalonate Kinase (ATP) Cytosol
   ATP + (R)-mevalonate => (R)-5-phosphonatomevalonate(3-) + ADP + H+  (cytosol)
   Genes: BE35_RS11825 or WP_001219289.1

Genes: WP_000137662.1, BE35_RS11920, WP_000918470.1, BE35_RS26655, BE35_RS09085, WP_001192814.1, WP_001387337.1, BE35_RS11825, WP_001219289.1

Subsystem: Squalene and cholesterol synthesis